GCA_000012845.1 (dienerlab/2026_strain_course): 5'-deoxyadenosine degradation I
Organism: an organism or community that the file does not name
5 reactions and 2 genes.

1. S-methyl-5'-thioadenosine:phosphate S-methyl-5-thio-alpha-D-ribosyl-transferase, EC 2.4.2.28
   Phosphate + 5-Methylthioadenosine <-> Adenine + methylthioribose-1-phosphate  (cytosol)
   Genes: CP000140_1_1923

2. 5-Methylthio-5-deoxy-D-ribose-1-phosphate ketol-isomerase, EC 5.3.1.23
   methylthioribose-1-phosphate <-> methylthioribulose-1-phosphate  (cytosol)
   Genes: CP000140_1_2307

3. 5-deoxyadenosine phosphorylase, EC 2.4.2.28
   Phosphate + 5'-Deoxyadenosine -> Adenine + 5-Deoxyribose-1-phosphate  (cytosol)
   Genes: CP000140_1_1923

4. S-methyl-5-thioribose-1-phosphate isomerase, EC 5.3.1.23
   5-Deoxyribose-1-phosphate <-> 5-deoxy-D-ribulose-1-phosphate-c0  (cytosol)
   Genes: CP000140_1_2307

5. 5-deoxyribulose-1-phosphate aldolase, EC 4.1.2.62
   5-deoxy-D-ribulose-1-phosphate-c0 <-> Acetaldehyde + Glycerone-phosphate  (cytosol)

Genes: CP000140_1_1923, CP000140_1_2307